One subsystem of Path2Models BMID000000140343, a genome-scale metabolic model of Haemophilus influenzae (strain PittGG): 3 reactions and 3 genes.
The model assigns no subsystems; reactions are grouped by the KEGG pathway of their KEGG reaction, so a group may be only a fragment of its pathway. Arrows are two-way because the pipeline did not curate directions.

1. Acetyl-CoA:acetyl-CoA C-acetyltransferase, EC 2.3.1.16, 2.3.1.9
   CoA + acetoacetyl-CoA(4-) <=> 2 acetyl-CoA(4-)  (intracellular)
   Genes: CGSHiGG_07350

2. R02670, EC 1.11.1.21, 1.11.1.6
   2 H(+) + 2 hydrogen peroxide + 2 superoxide + Cinnavalininate <=> 2 3-hydroxyanthranilate + 4 dioxygen  (intracellular)
   Genes: CGSHiGG_08205

3. 2-oxoadipate dehydrogenase complex, EC 1.2.1.52, 1.2.4.2, 1.8.1.4, 2.3.1.61
   CoA + 2-oxoadipate(2-) + NAD(+) <=> NADH(2-) + CO(2) + glutaryl-CoA(5-)  (intracellular)
   Genes: CGSHiGG_02000

Subsystem: Tryptophan metabolism